Pyrimidine metabolism in an organism or community that the file does not name
Subsystem of FNEB7-bin-1_model_KBase_model (celawson87/reverseEcology), a genome-scale metabolic model of an organism or community that the file does not name. It holds 30 reactions and 30 genes.
The model file names no subsystems; reactions are grouped by the subsystem or pathway that their identifiers have in BiGG, VMH, KEGG or MetaCyc, so a group may be only a fragment of its pathway.

- ATP + dCDP <=> ADP + dCTP in the cytosol_0. ATP dCDP phosphotransferase (EC 2.7.4.6), encoded by FNEB7-bin-1.genome.CDS.1687.
- H2O + H+ + dCTP => NH3 + dUTP in the cytosol_0. dCTP aminohydrolase (EC 3.5.4.13), encoded by FNEB7-bin-1.genome.CDS.1501.
- ATP + dUDP <=> ADP + dUTP in the cytosol_0. ATP dUDP phosphotransferase (EC 2.7.4.6), encoded by FNEB7-bin-1.genome.CDS.1687.
- H2O + dUTP => PPi + 2 H+ + dUMP in the cytosol_0. dUTP nucleotidohydrolase (EC 3.6.1.19, 3.6.1.23), encoded by ((FNEB7-bin-1.genome.CDS.1793)) or ((FNEB7-bin-1.genome.CDS.1935)).
- ATP + Deoxyuridine <=> ADP + H+ + dUMP in the cytosol_0. ATP:deoxyuridine 5'-phosphotransferase (EC 2.7.1.21), encoded by FNEB7-bin-1.genome.CDS.2079.
- 2 H2O + dCTP <=> PPi + NH3 + H+ + dUMP in the cytosol_0. dCTP aminohydrolase (dUMP-forming) (EC 3.5.4.30), encoded by FNEB7-bin-1.genome.CDS.2499.
- ATP + H+ + dUMP <=> ADP + dUDP in the cytosol_0. ATP dUMP phosphotransferase (EC 2.7.4.4, 2.7.4.9), encoded by FNEB7-bin-1.genome.CDS.1920.
- H2O + H+ + Cytosine => NH3 + Uracil in the cytosol_0. Cytosine aminohydrolase (EC 3.5.4.1), encoded by FNEB7-bin-1.genome.CDS.2013.
- Uracil + ribose-5-phosphate => H2O + Pseudouridine 5'-phosphate in the cytosol_0. uracil hydro lyase adding D ribose 5 phosphatepseudouridine 5 phosphate forming (EC 3.2.-.-, 4.2.1.70), encoded by ((FNEB7-bin-1.genome.CDS.1649)) or ((FNEB7-bin-1.genome.CDS.1967) and (FNEB7-bin-1.genome.CDS.2625)).
- Uracil + PRPP => PPi + H+ + UMP in the cytosol_0. UMP diphosphate phospho alpha D ribosyltransferase (EC 2.4.2.9), encoded by (FNEB7-bin-1.genome.CDS.1912) and (FNEB7-bin-1.genome.CDS.1912 or FNEB7-bin-1.genome.CDS.2125).
- ATP + H+ + UMP <=> ADP + UDP in the cytosol_0. ATP UMP phosphotransferase (EC 2.7.4.14, 2.7.4.22, 2.7.4.4), encoded by ((FNEB7-bin-1.genome.CDS.2540)) or ((FNEB7-bin-1.genome.CDS.1920)).
- Phosphate + Deoxyuridine <=> Uracil + deoxyribose-1-phosphate in the cytosol_0. deoxyuridine:orthophosphate 2-deoxy-D-ribosyltransferase (EC 2.4.2.1, 2.4.2.23, 2.4.2.3), encoded by FNEB7-bin-1.genome.CDS.2492.
- Phosphate + Thymidine <=> Thymine + deoxyribose-1-phosphate in the cytosol_0. thymidine phosphate deoxy alpha D ribosyltransferase (EC 2.4.2.2, 2.4.2.4), encoded by FNEB7-bin-1.genome.CDS.2498.
- PRPP + Orotate => PPi + H+ + Orotidylic acid in the cytosol_0. Orotidine 5 phosphate diphosphate phospho alpha D ribosyl transferase (EC 2.4.2.10), encoded by ((FNEB7-bin-1.genome.CDS.1541)) or ((FNEB7-bin-1.genome.CDS.2094)).
- H+ + Orotidylic acid => CO2 + UMP in the cytosol_0. orotidine 5 phosphate carboxy lyase UMP forming (EC 4.1.1.23), encoded by FNEB7-bin-1.genome.CDS.1919.
- H2O + S-Dihydroorotate <=> H+ + N-Carbamoyl-L-aspartate in the cytosol_0. (S)-Dihydroorotate amidohydrolase (EC 3.5.2.3), encoded by ((FNEB7-bin-1.genome.CDS.1914)) or ((FNEB7-bin-1.genome.CDS.1579)).
- H2O + H+ + 5-Methylcytosine => NH3 + Thymine in the cytosol_0. 5-Methylcytosine aminohydrolase (EC 3.5.4.1), encoded by FNEB7-bin-1.genome.CDS.2013.
- H2O + 2 ATP + L-Glutamine + H2CO3 => 2 ADP + Phosphate + L-Glutamate + 2 H+ + Carbamoylphosphate in the cytosol_0. hydrogen carbonate L glutamine amido ligase ADP forming carbamate phosphorylating (EC 6.3.5.5), encoded by (FNEB7-bin-1.genome.CDS.1916) and (FNEB7-bin-1.genome.CDS.1915).
- L-Aspartate + Carbamoylphosphate => Phosphate + H+ + N-Carbamoyl-L-aspartate in the cytosol_0. Carbamoyl-phosphate:L-aspartate carbamoyltransferase (EC 2.1.3.2), encoded by FNEB7-bin-1.genome.CDS.1913.
- ATP + Thymidine <=> ADP + H+ + dTMP in the cytosol_0. ATP:thymidine 5'-phosphotransferase (EC 2.7.1.21), encoded by FNEB7-bin-1.genome.CDS.2079.
- ATP + H+ + dTMP <=> ADP + dTDP in the cytosol_0. ATP:dTMP phosphotransferase (EC 2.7.4.12, 2.7.4.13, 2.7.4.9), encoded by FNEB7-bin-1.genome.CDS.1545.
- ATP + dTDP <=> ADP + TTP in the cytosol_0. ATP dTDP phosphotransferase (EC 2.7.4.6), encoded by FNEB7-bin-1.genome.CDS.1687.
- H2O + H+ + Deoxycytidine => NH3 + Deoxyuridine in the cytosol_0. Deoxycytidine aminohydrolase (EC 3.5.4.14, 3.5.4.5), encoded by ((FNEB7-bin-1.genome.CDS.2499)) or ((FNEB7-bin-1.genome.CDS.2229)).
- H2O + H+ + Cytidine => NH3 + Uridine in the cytosol_0. Cytidine aminohydrolase (EC 3.5.4.5), encoded by ((FNEB7-bin-1.genome.CDS.2499)) or ((FNEB7-bin-1.genome.CDS.2229)).
- ATP + CDP <=> ADP + CTP in the cytosol_0. ATP CDP phosphotransferase (EC 2.7.4.6), encoded by FNEB7-bin-1.genome.CDS.1687.
- ATP + NH3 + UTP <=> ADP + Phosphate + CTP + 2 H+ in the cytosol_0. UTP:ammonia ligase(ADP-forming) (EC 6.3.4.2), encoded by ((FNEB7-bin-1.genome.CDS.1973)) or ((FNEB7-bin-1.genome.CDS.2683)).
- H2O + CTP + H+ => NH3 + UTP in the cytosol_0. CTP aminohydrolase (EC 3.5.4.13), encoded by FNEB7-bin-1.genome.CDS.1501.
- H2O + ATP + L-Glutamine + UTP => ADP + Phosphate + L-Glutamate + CTP + 2 H+ in the cytosol_0. UTP L glutamine amido ligase ADP forming (EC 6.3.4.2), encoded by ((FNEB7-bin-1.genome.CDS.1973)) or ((FNEB7-bin-1.genome.CDS.2683)).
- ATP + UDP <=> ADP + UTP in the cytosol_0. ATP UDP phosphotransferase (EC 2.7.4.6), encoded by FNEB7-bin-1.genome.CDS.1687.
- NADPH + H+ + trdox <=> NADP + trdrd in the cytosol_0. NADPH oxidized thioredoxin oxidoreductase (EC 1.6.4.5, 1.8.1.9), encoded by FNEB7-bin-1.genome.CDS.2603 or FNEB7-bin-1.genome.CDS.1517.

Genes: FNEB7-bin-1.genome.CDS.1687, FNEB7-bin-1.genome.CDS.1919, FNEB7-bin-1.genome.CDS.2013, FNEB7-bin-1.genome.CDS.1541, FNEB7-bin-1.genome.CDS.2094, FNEB7-bin-1.genome.CDS.1914, FNEB7-bin-1.genome.CDS.1579, FNEB7-bin-1.genome.CDS.2498, FNEB7-bin-1.genome.CDS.2079, FNEB7-bin-1.genome.CDS.1649, FNEB7-bin-1.genome.CDS.1967, FNEB7-bin-1.genome.CDS.2625, FNEB7-bin-1.genome.CDS.1912, FNEB7-bin-1.genome.CDS.2125, FNEB7-bin-1.genome.CDS.1973, FNEB7-bin-1.genome.CDS.2683, FNEB7-bin-1.genome.CDS.1913, FNEB7-bin-1.genome.CDS.1501, FNEB7-bin-1.genome.CDS.1916, FNEB7-bin-1.genome.CDS.1915, FNEB7-bin-1.genome.CDS.2499, FNEB7-bin-1.genome.CDS.1920, FNEB7-bin-1.genome.CDS.2229, FNEB7-bin-1.genome.CDS.2540, FNEB7-bin-1.genome.CDS.2492, FNEB7-bin-1.genome.CDS.1793, FNEB7-bin-1.genome.CDS.1935, FNEB7-bin-1.genome.CDS.1545, FNEB7-bin-1.genome.CDS.2603, FNEB7-bin-1.genome.CDS.1517